Triacylglycerol metabolism TG(12:0/14:0/30:0) (PW007864)

Organism: Saccharomyces cerevisiae S288C
Source: YMDB

Proteins:
Diacylglycerol O-acyltransferase 1 (DGA1, YOR245C, Q08650); Probable 1-acyl-sn-glycerol-3-phosphate acyltransferase (SLC1, YDL052C, P33333); Glycerol-3-phosphate O-acyltransferase 1 (GPT1, YBL011W, P32784); Glycerol-3-phosphate O-acyltransferase 2 (GPT2, YKR067W, P36148); Lysophospholipid acyltransferase (ALE1, YOR175C, Q08548); CTP-dependent diacylglycerol kinase 1 (DGK1, YOR311C, Q12382); Sterol esterase TGL1 (TGL1, YKL140W, P34163); Lipase 2 (TGL2, YDR058C, P54857); Lipase 3 (TGL3, YMR313C, P40308); Lipase 5 (TGL5, YOR081C, Q12043); Lipase 4 (TGL4, YKR089C, P36165); Monoglyceride lipase (YJU3, YKL094W, P28321); Phosphatidic acid phosphohydrolase 1 (PAH1, YMR165C, P32567); Lysophosphatidic acid:oleoyl-CoA acyltransferase 1 (LOA1, YPR139C, Q06508)

Metabolites:
Coenzyme A; CDP; Palmitic acid; Glycerol 3-phosphate; Cytidine triphosphate; Glycerol; cerotic acid; hydron; water; phosphate; PA(16:0/16:1(9Z)); DG(12:0/30:0/0:0); LPA(12:0/0:0); MG(14:0/0:0/0:0); PA(12:0/14:0); TG(12:0/14:0/30:0)

Reactions of these enzymes among the pathway's metabolites:
1. DG(12:0/30:0/0:0) + Cytidine triphosphate => PA(12:0/14:0) + Hydrogen Ion + CDP; enzyme: CTP-dependent diacylglycerol kinase 1 (DGK1)
2. PA(12:0/14:0) + Water => DG(12:0/30:0/0:0) + Phosphate; enzyme: Phosphatidic acid phosphohydrolase 1 (PAH1)
3. DG(12:0/30:0/0:0) + water => hydron + Palmitic acid + MG(14:0/0:0/0:0); enzyme: Lipase 3 (TGL3)
4. MG(14:0/0:0/0:0) + water => Palmitic acid + hydron + Glycerol; enzyme: Monoglyceride lipase (YJU3)